1496.6004.PATRIC.KEGGprot.bhi (csbl/cdifficile_diet_interactions): Synthesis and degradation of ketone bodies
Organism: an organism or community that the file does not name
3 reactions and 2 genes.
The model file names no subsystems; reactions are grouped by the subsystem or pathway that their identifiers have in BiGG, VMH, KEGG or MetaCyc, so a group may be only a fragment of its pathway.
Gene identifiers with a prefix, such as cdf:CD630_26790, appear to be sequence matches in KEGG and can belong to other species.

reaction | equation | compartment | EC | gene rule | PMID
3-Hydroxybutanoate:Nad+ Oxidoreductase, Glyoxysome | (R)-3-Hydroxybutanoate + NAD ⇌ Acetoacetate + NADH + H+ | cytosol | 1.1.1.30 | cdf:CD630_26790 | -
Hydroxymethylglutaryl Coenzyme A Lyase | HMG-CoA → Acetyl-CoA + Acetoacetate | cytosol | 4.1.3.4 | cdf:CD630_07970 | -
Acetyl-Coa:Acetoacetyl-Coa C-Acetyltransferase (Thioester-Hydrolysing, Carboxymethyl-Forming) | H2O + Acetyl-CoA + Acetoacetyl-CoA → CoA + H+ + HMG-CoA | cytosol | 2.3.3.10, 4.1.3.5 | - | -

Genes: cdf:CD630_26790, cdf:CD630_07970